Pathway: Pyruvate metabolism - Rhodopseudomonas palustris BisB5
KEGG pathway rpd00620
Organism: Rhodopseudomonas palustris BisB5 (Prokaryotes > Bacteria > Alphaproteobacteria > Rhodopseudomonas)
Projected from a reference pathway through KEGG orthologs, so not all of it need apply to this organism.
Class: Metabolism > Carbohydrate metabolism

## Pyruvate oxidation, pyruvate => acetyl-CoA (module M00307, complete in this genome)
(1) Pyruvate + Thiamin diphosphate => 2-(alpha-Hydroxyethyl)thiamine diphosphate. Pyruvate + Thiamin diphosphate <=> 2-(alpha-Hydroxyethyl)thiamine diphosphate + CO2 (R00014, EC 1.2.4.1). Catalysed by pyruvate dehydrogenase E1 component subunit alpha: RPD_2812; pyruvate dehydrogenase E1 component subunit beta: RPD_2811; pyruvate dehydrogenase E1 component: RPD_2214.
(2) 2-(alpha-Hydroxyethyl)thiamine diphosphate + Enzyme N6-(lipoyl)lysine <=> [Dihydrolipoyllysine-residue acetyltransferase] S-acetyldihydrolipoyllysine + Thiamin diphosphate (R03270, EC 1.2.4.1). Catalysed by pyruvate dehydrogenase E1 component subunit alpha: RPD_2812; pyruvate dehydrogenase E1 component subunit beta: RPD_2811; pyruvate dehydrogenase E1 component: RPD_2214.
(3) [Dihydrolipoyllysine-residue acetyltransferase] S-acetyldihydrolipoyllysine <=> Acetyl-CoA + Enzyme N6-(dihydrolipoyl)lysine. Acetyl-CoA + Enzyme N6-(dihydrolipoyl)lysine <=> CoA + [Dihydrolipoyllysine-residue acetyltransferase] S-acetyldihydrolipoyllysine (R02569, EC 2.3.1.12). Catalysed by pyruvate dehydrogenase E2 component (dihydrolipoyllysine-residue acetyltransferase): RPD_2809.
- Alternative to steps 1-3: Pyruvate => Acetyl-CoA. Pyruvate + CoA + NAD+ <=> Acetyl-CoA + CO2 + NADH + H+ (R00209, EC 1.2.1.104). Catalysed by pyruvate dehydrogenase E1 component subunit alpha: RPD_2812; pyruvate dehydrogenase E1 component subunit beta: RPD_2811; pyruvate dehydrogenase E1 component: RPD_2214; dihydrolipoyl dehydrogenase: RPD_0550, RPD_2807; pyruvate dehydrogenase E2 component (dihydrolipoyllysine-residue acetyltransferase): RPD_2809. Alternatively: 2 Reduced ferredoxin + Acetyl-CoA + CO2 + 2 H+ <=> 2 Oxidized ferredoxin + Pyruvate + CoA (R01196, EC 1.2.7.1, 1.2.7.11). Catalysed by 2-oxoglutarate/2-oxoacid ferredoxin oxidoreductase subunit alpha: RPD_1532, RPD_4011; 2-oxoglutarate/2-oxoacid ferredoxin oxidoreductase subunit beta: RPD_1531, RPD_4010; pyruvate-ferredoxin/flavodoxin oxidoreductase: RPD_0959. Alternatively: Pyruvate + CoA + Oxidized flavodoxin <=> Acetyl-CoA + CO2 + Reduced flavodoxin (R10866, EC 1.2.8.1). Catalysed by pyruvate-ferredoxin/flavodoxin oxidoreductase: RPD_0959.
(4) Enzyme N6-(dihydrolipoyl)lysine <=> Enzyme N6-(lipoyl)lysine. Enzyme N6-(dihydrolipoyl)lysine + NAD+ <=> Enzyme N6-(lipoyl)lysine + NADH + H+ (R07618, EC 1.8.1.4). Catalysed by dihydrolipoyl dehydrogenase: RPD_0550, RPD_2807.

## Phosphate acetyltransferase-acetate kinase pathway, acetyl-CoA => acetate (module M00579, complete in this genome)
(1) Acetyl-CoA <=> Acetyl phosphate. Acetyl-CoA + Orthophosphate <=> CoA + Acetyl phosphate (R00230, EC 2.3.1.8). Catalysed by phosphate acetyltransferase: RPD_1127.
(2) Acetyl phosphate <=> Acetate. ATP + Acetate <=> ADP + Acetyl phosphate (R00315, EC 2.7.2.1). Catalysed by acetate kinase: RPD_1128.

## CAM (Crassulacean acid metabolism), dark (module M00168, complete in this genome)
(1) Phosphoenolpyruvate + CO2 => Oxaloacetate. Orthophosphate + Oxaloacetate <=> H2O + Phosphoenolpyruvate + CO2 (R00345, EC 4.1.1.31). Catalysed by phosphoenolpyruvate carboxylase: RPD_1876.
(2) Oxaloacetate <=> (S)-Malate. (S)-Malate + NAD+ <=> Oxaloacetate + NADH + H+ (R00342, EC 1.1.1.37). Catalysed by malate dehydrogenase: RPD_0535.

## CAM (Crassulacean acid metabolism), light (module M00169, complete in this genome)
(1) (S)-Malate <=> Pyruvate + CO2. (S)-Malate + NADP+ <=> Pyruvate + CO2 + NADPH + H+ (R00216, EC 1.1.1.40). Catalysed by malate dehydrogenase (oxaloacetate-decarboxylating)(NADP+): RPD_2946.
(2) Pyruvate <=> Phosphoenolpyruvate. ATP + Pyruvate + Orthophosphate <=> AMP + Phosphoenolpyruvate + Diphosphate (R00206, EC 2.7.9.1). Catalysed by pyruvate, orthophosphate dikinase: RPD_1224.

## Further reactions
- Phosphoenolpyruvate => Pyruvate. ATP + Pyruvate <=> ADP + Phosphoenolpyruvate (R00200, EC 2.7.1.40). Catalysed by pyruvate kinase: RPD_1402, RPD_2327.
- Acetyl phosphate => Acetate. Acetyl phosphate + H2O <=> Acetate + Orthophosphate (R00317, EC 3.6.1.7). Catalysed by acylphosphatase: RPD_3091.
- Acetate <=> Acetyl-CoA. ATP + Acetate + CoA <=> ADP + Acetyl-CoA + Orthophosphate (R00229, EC 6.2.1.13). Catalysed by acetate---CoA ligase (ADP-forming): RPD_1031, RPD_3312.
- Acetate <=> Acetyl adenylate. ATP + Acetate <=> Diphosphate + Acetyl adenylate (R00316, EC 6.2.1.1). Catalysed by acetyl-CoA synthetase: RPD_0474, RPD_3103, RPD_3298, RPD_3984.
- Acetyl adenylate <=> Acetyl-CoA. Acetyl adenylate + CoA <=> AMP + Acetyl-CoA (R00236, EC 6.2.1.1). Catalysed by acetyl-CoA synthetase: RPD_0474, RPD_3103, RPD_3298, RPD_3984.
- Acetyl-CoA => Acetoacetyl-CoA. 2 Acetyl-CoA <=> CoA + Acetoacetyl-CoA (R00238, EC 2.3.1.16, 2.3.1.9). Catalysed by acetyl-CoA C-acetyltransferase: RPD_0306, RPD_0805, RPD_1858, RPD_3105, RPD_3115, RPD_3306, RPD_3318, RPD_3551, RPD_3611, RPD_3991.
- Acetyl-CoA => (R)-2-Hydroxybutane-1,2,4-tricarboxylate. Acetyl-CoA + H2O + 2-Oxoglutarate <=> (R)-2-Hydroxybutane-1,2,4-tricarboxylate + CoA (R00271, EC 2.3.3.14). Catalysed by homocitrate synthase NifV: RPD_1086.
- Acetyl-CoA => (S)-Malate. (S)-Malate + CoA <=> Acetyl-CoA + H2O + Glyoxylate (R00472, EC 2.3.3.9). Catalysed by malate synthase: RPD_1375.
- Oxaloacetate => Pyruvate. Oxaloacetate <=> Pyruvate + CO2 (R00217, EC 4.1.1.112). Catalysed by oxaloacetate decarboxylase: RPD_3092.
- Acetate <=> Acetyl-CoA. Succinyl-CoA + Acetate <=> Acetyl-CoA + Succinate (R10343, EC 2.8.3.18). Catalysed by succinyl-CoA:acetate CoA-transferase: RPD_0322.
- Acetyl-CoA => Malonyl-CoA. ATP + Acetyl-CoA + HCO3- <=> ADP + Orthophosphate + Malonyl-CoA (R00742, EC 6.4.1.2). Catalysed by acetyl-CoA carboxylase, biotin carboxylase subunit: RPD_2431; acetyl-CoA carboxylase carboxyl transferase subunit alpha: RPD_0297; acetyl-CoA carboxylase carboxyl transferase subunit beta: RPD_0199; acetyl-CoA carboxylase biotin carboxyl carrier protein: RPD_2432.
- Acetyl-CoA => alpha-Isopropylmalate. alpha-Isopropylmalate + CoA <=> Acetyl-CoA + 3-Methyl-2-oxobutanoic acid + H2O (R01213, EC 2.3.3.13). Catalysed by 2-isopropylmalate synthase: RPD_2069, RPD_2112.
- (R)-Lactate => Pyruvate. (R)-Lactate + 2 Ferricytochrome c <=> Pyruvate + 2 Ferrocytochrome c + 2 H+ (R00197, EC 1.1.2.4). Catalysed by D-lactate dehydrogenase (cytochrome): RPD_3364.
- Oxaloacetate <=> Phosphoenolpyruvate. ATP + Oxaloacetate <=> ADP + Phosphoenolpyruvate + CO2 (R00341, EC 4.1.1.49). Catalysed by phosphoenolpyruvate carboxykinase (ATP): RPD_0365.
- Phosphoenolpyruvate => Pyruvate. Nucleoside triphosphate + Pyruvate <=> NDP + Phosphoenolpyruvate (R02320, EC 2.7.1.40). Catalysed by pyruvate kinase: RPD_1402, RPD_2327.
- (S)-Malate <=> Fumarate. (S)-Malate <=> Fumarate + H2O (R01082, EC 4.2.1.2). Catalysed by fumarate hydratase, class I: RPD_1708; fumarate hydratase, class II: RPD_3360.
- (S)-Lactate => Pyruvate. (S)-Lactate + 2 Ferricytochrome c <=> Pyruvate + 2 Ferrocytochrome c + 2 H+ (R00196, EC 1.1.2.3). Catalysed by L-lactate dehydrogenase (cytochrome): RPD_3916.
- Acetaldehyde <=> Acetate. Acetaldehyde + NAD+ + H2O <=> Acetate + NADH + H+ (R00710, EC 1.2.1.3). Catalysed by aldehyde dehydrogenase (NAD+): RPD_2215.
- Ethanol <=> Acetaldehyde. Ethanol + NAD+ <=> Acetaldehyde + NADH + H+ (R00754, EC 1.1.1.1). Catalysed by S-(hydroxymethyl)glutathione dehydrogenase / alcohol dehydrogenase: RPD_2034; alcohol dehydrogenase, propanol-preferring: RPD_2972, RPD_3495.
- (R)-S-Lactoylglutathione => (R)-Lactate. (R)-S-Lactoylglutathione + H2O <=> Glutathione + (R)-Lactate (R01736, EC 3.1.2.6). Catalysed by hydroxyacylglutathione hydrolase: RPD_0093, RPD_0134.
- (R)-S-Lactoylglutathione <=> Methylglyoxal. (R)-S-Lactoylglutathione <=> Glutathione + Methylglyoxal (R02530, EC 4.4.1.5). Catalysed by lactoylglutathione lyase: RPD_2528.

## Modules complete in this genome
- Phosphate acetyltransferase-acetate kinase pathway, acetyl-CoA => acetate (M00579)
- CAM (Crassulacean acid metabolism), dark (M00168)
- Pyruvate oxidation, pyruvate => acetyl-CoA (M00307)
- CAM (Crassulacean acid metabolism), light (M00169)
